One subsystem of AGORA2 Bacteroides nov ERR1022361, a genome-scale metabolic model of Bacteroides nov ERR1022361, version 2.01: 7 reactions and 9 genes.

- L-alanine ⇌ D-alanine in the cytosol. Alanine Racemase (EC 5.1.1.1), encoded by ERR1022361.contigs.RAST.CDS.478. Rhea 20252; KEGG R00401; MetaNetX MNXR95693.
- 2 D-alanine + ATP → ADP + D-Alanyl-D-alanine + H+ + phosphate in the cytosol. D-alanine--D-alanine ligase (EC 6.3.2.4), no gene assigned. MetaNetX MNXR614.
- L-aspartate + ATP + L-citrulline → AMP + N(omega)-(L-Arginino)succinate + H+ + Diphosphate in the cytosol. Argininosuccinate Synthase (EC 6.3.4.5), encoded by ERR1022361.contigs.RAST.CDS.2997. Rhea 10935; KEGG R01954; MetaNetX MNXR95949.
- N(omega)-(L-Arginino)succinate ⇌ L-arginine + Fumarate in the cytosol. Argininosuccinate Lyase (EC 4.3.2.1), encoded by ERR1022361.contigs.RAST.CDS.1218. Rhea 24023; KEGG R01086; MetaNetX MNXR95948.
- L-aspartate + ATP + L-glutamine + H2O → AMP + L-asparagine + L-glutamate + H+ + Diphosphate in the cytosol. Asparagine Synthase (Glutamine-Hydrolysing) (EC 6.3.5.4), encoded by ERR1022361.contigs.RAST.CDS.3669. Rhea 12231; KEGG R00578; MetaNetX MNXR96059.
- 2-Oxoglutarate + L-aspartate ⇌ L-glutamate + Oxaloacetate in the cytosol. Aspartate Transaminase (EC 2.6.1.1), encoded by ERR1022361.contigs.RAST.CDS.2324 or ERR1022361.contigs.RAST.CDS.2783 or ERR1022361.contigs.RAST.CDS.2604 or ERR1022361.contigs.RAST.CDS.2097. Rhea 21827; KEGG R00355; MetaNetX MNXR96079.
- L-aspartate + ATP + Ammonium → AMP + L-asparagine + H+ + Diphosphate in the cytosol. asparagine synthetase (EC 6.3.1.1), encoded by ERR1022361.contigs.RAST.CDS.1306. MetaNetX MNXR81756.

Genes: ERR1022361.contigs.RAST.CDS.478, ERR1022361.contigs.RAST.CDS.1218, ERR1022361.contigs.RAST.CDS.2997, ERR1022361.contigs.RAST.CDS.3669, ERR1022361.contigs.RAST.CDS.1306, ERR1022361.contigs.RAST.CDS.2324, ERR1022361.contigs.RAST.CDS.2783, ERR1022361.contigs.RAST.CDS.2604, ERR1022361.contigs.RAST.CDS.2097

Subsystem: Alanine and aspartate metabolism